Organism: Mus musculus
Category: Metabolic
Propagated by homology from PW020095

Description
A triglyceride (TG, triacylglycerol, TAG, or triacylglyceride) is an ester derived from glycerol and three fatty acids. Triglycerides are the main constituents of body fat in humans and other animals, as well as vegetable fat. They are also present in the blood to enable the bidirectional transference of adipose fat and blood glucose from the liver, and are a major component of human skin oils. (Wikipedia) De novo biosynthesis of triglycerides is also known as the phosphatidic acid pathway, and it is mainly associated with the liver and adipose tissue. All membrane-localized enzymes are coloured dark green in the image. First, dihydroxyacetone phosphate (or glycerone phosphate) from glycolysis is used by the cytosolic enzyme glycerol-3-phosphate dehydrogenase [NAD(+)] to synthesize sn-glycerol 3-phosphate. Second, the mitochondrial outer membrane enzyme glycerol-3-phosphate acyltransferase esterifies an acyl-group to the sn-1 position of sn-glycerol 3-phosphate to form 1-acyl-sn-glycerol 3-phosphate (lysophosphatidic acid or LPA). The next three steps are localized to the endoplasmic reticulum membrane. The enzyme 1-acyl-sn-glycerol-3-phosphate acyltransferase converts LPA into phosphatidic acid (1,2-diacyl-sn-glycerol 3-phosphate) by esterifying an acyl-group to the sn-2 position of the glycerol backbone. Next, magnesium-dependent phosphatidate phosphatase catalyzes the conversion of phosphatidic acid into diacylglycerol. Last, the enzyme diacylglycerol O-acyltransferase synthesizes triacylglycerol from diacylglycerol and a fatty acyl-CoA.

Proteins
Glycerol-3-phosphate dehydrogenase [NAD(+)], cytoplasmic (Gpd1, P13707)

Metabolites
Coenzyme A; DG(20:0/18:2(9Z,12Z)/0:0); Dihydroxyacetone phosphate; Eicosanoyl-CoA; Glycerol 3-phosphate; Hydrogen Ion; Linoleoyl-CoA; LysoPA(20:0/0:0); NAD; NADH; PA(20:0/18:2(9Z,12Z)); Phosphate; TG(20:0/18:2(9Z,12Z)/18:3(9Z,12Z,15Z)); Water; α-Linolenoyl-CoA

Reactions among these elements
1. Dihydroxyacetone phosphate + NADH => Glycerol 3-phosphate + NAD; catalyst: Glycerol-3-phosphate dehydrogenase [NAD(+)], cytoplasmic (Gpd1)
2. Eicosanoyl-CoA + Glycerol 3-phosphate => Coenzyme A + LysoPA(20:0/0:0); catalyst: Glycerol-3-phosphate acyltransferase (Gpam)
3. LysoPA(20:0/0:0) + Linoleoyl-CoA => Coenzyme A + PA(20:0/18:2(9Z,12Z)); catalyst: 1-Acyl-sn-glycerol-3-phosphate acyltransferase
4. PA(20:0/18:2(9Z,12Z)) + Water => DG(20:0/18:2(9Z,12Z)/0:0) + Phosphate; catalyst: Phosphatidate phosphatase
5. DG(20:0/18:2(9Z,12Z)/0:0) + α-Linolenoyl-CoA => TG(20:0/18:2(9Z,12Z)/18:3(9Z,12Z,15Z)) + Coenzyme A; catalyst: Diacylglycerol O-acyltransferase

Pathway: De Novo Triacylglycerol Biosynthesis TG(20:0/18:2(9Z,12Z)/18:3(9Z,12Z,15Z)) (PW135347)